One subsystem of AGORA2 Lactobacillus reuteri mlc3, a genome-scale metabolic model of Lactobacillus reuteri mlc3, version 2.01: 4 reactions and 12 genes.
Reactions are grouped by the subsystem they have in other AGORA2 strains.

1. Retinol Dehydrogenase (All-Trans), EC 1.1.1.1, 1.1.1.105
   NAD+ + All-trans-Retinol <=> H+ + NADH + All-trans-Retinal  (cytoplasm)
   Genes: ECM_RS0110005 or WP_011953576.1 or ECM_RS0106970 or WP_003665087.1 or ECM_RS0102740 or ECM_RS0109735 or WP_019252664.1
   Rhea 21287; KEGG R02124; MetaNetX MNXR103439

2. Retinol Isomerase (11-Cis), EC 5.2.1.7
   All-trans-Retinol <=> 11-cis-retinol  (cytoplasm)
   Genes: WP_019252330.1 or WP_019252276.1 or WP_019252166.1
   MetaNetX MNXR104002

3. Long-Chain-Alcohol O-Fatty-Acyltransferase, EC 2.3.1.75, 2.3.1.76, 2.3.1.135
   Palmitoyl-CoA (n-C16:0CoA) + 11-cis-retinol <=> 11-Cis-Retinyl-Palmitate + CoA  (cytoplasm)
   Genes: WP_003666452.1 or ECM_RS0106360
   KEGG R08381

4. Acyl-CoA:retinol O-acyltransferase
   Acyl coenzyme A + All-trans-Retinol <=> Retinyl Ester + CoA + H+  (cytoplasm)
   Genes: ECM_RS0106360 or WP_003666452.1

Subsystem: Vitamin A metabolism